AGORA2 Enterococcus faecalis TX1337RF: genome-scale metabolic model of Enterococcus faecalis TX1337RF (version 2.01)
AGORA2 reconstructs the metabolism of human-associated microbes: drafts from KBase/ModelSEED refined with the DEMETER pipeline (Heinken et al. 2023, PMID 36658342).

The model has 1099 reactions, 965 metabolites and 744 genes. Metabolites by compartment: cytosol 812, extracellular space 153.

Subsystems (reactions, genes):
- Exchange/demand reaction: 167, 113
- Transport, extracellular: 160, 184
- Glycerophospholipid metabolism: 111, 19
- Fatty acid synthesis: 101, 7
- Cell wall biosynthesis: 63, 27
- Nucleotide interconversion: 57, 32
- Glycolysis/gluconeogenesis: 29, 35
- Pentose phosphate pathway: 26, 22
- Pyrimidine synthesis: 22, 15
- Ubiquinone and other terpenoid-quinone biosynthesis: 19, 3
- Pyruvate metabolism: 18, 18
- Peptide metabolism: 18, 4
- Methionine and cysteine metabolism: 13, 17
- Fructose and mannose metabolism: 13, 13
- Arginine and proline metabolism: 12, 10
- Pentose and glucuronate interconversions: 12, 13
- Aminosugar metabolism: 12, 12
- Terpenoid backbone biosynthesis: 12, 5
- Purine synthesis: 11, 12
- Phenylalanine metabolism: 11, 13
- Folate metabolism: 11, 12
- Galactose metabolism: 10, 13
- Starch and sucrose metabolism: 10, 10
- NAD metabolism: 10, 8
- CoA synthesis: 9, 10
- Glycine, serine, alanine, and threonine metabolism: 8, 8
- Lysine metabolism: 7, 7
- Purine catabolism: 7, 6
- Valine, leucine, and isoleucine metabolism: 7, 4
- Glutamate metabolism: 7, 6
- Plant polysaccharide degradation: 7, 3
- Pyrimidine catabolism: 7, 7
- Vitamin B12 metabolism: 6, 0
- Alanine and aspartate metabolism: 6, 7
- Reactions with no subsystem: 6, 6
- Citric acid cycle: 6, 7
- Tyrosine metabolism: 5, 7
- Squalene and cholesterol synthesis: 5, 5
- Thiamine metabolism: 5, 7
- Propanoate metabolism: 4, 5
- Nucleotide salvage pathway: 4, 4
- Glutathione metabolism: 4, 6
- Drug metabolism: 4, 3
- Cholesterol metabolism: 4, 4
- Vitamin B6 metabolism: 4, 5
- Vitamin B2 metabolism: 4, 5
- Bile acid metabolism: 4, 1
- Fatty acid oxidation: 3, 5
- Ascorbate and aldarate metabolism: 3, 3
- Glyoxylate and dicarboxylate metabolism: 3, 3
- Inositol phosphate metabolism: 3, 1
- ROS detoxification: 3, 3
- Benzoate degradation: 2, 2
- Butanoate metabolism: 2, 1
- Nucleotide sugar metabolism: 2, 3
- Urea cycle: 2, 1
- Others: 2, 5
- Unassigned: 2, 6
- Phosphonate and phosphinate metabolism: 1, 1
- Biotin metabolism: 1, 3
- Heme synthesis: 1, 1
- Heparan sulfate degradation: 1, 2
- tRNA Charging: 1, 1
- Miscellaneous: 1, 0
- Histidine metabolism: 1, 1
- Selenoamino acid metabolism: 1, 1
- Biosynthesis of siderophore group nonribosomal peptides: 1, 2
- Aminophosphonate metabolism: 1, 1
- Oxidative phosphorylation: 1, 1
- Lipoate metabolism: 1, 2
- Lipopolysaccharide biosynthesis: 1, 1
- Sulfur metabolism: 1, 2